Path2Models BMID000000140666: Lipoic acid metabolism
Organism: Kribbella flavida (strain DSM 17836 / JCM 10339 / NBRC 14399)
6 reactions and 4 genes.
The model assigns no subsystems; reactions are grouped by the KEGG pathway of their KEGG reaction, so a group may be only a fragment of its pathway. Arrows are two-way because the pipeline did not curate directions.

1. R07771 (MNXR60509_i), EC 2.7.7.63
   AMP + a [lipoyl-carrier protein] N6-lipoyl-L-lysine <-> lipoyl-AMP(1-) + apoprotein  (intracellular)
   Genes: Kfla_5073

2. ATP:lipoate adenylyltransferase (MNXR8719_i), EC 2.7.7.63
   H(+) + lipoate + ATP <-> diphosphate(3-) + lipoyl-AMP(1-)  (intracellular)
   Genes: Kfla_5073

3. lipoyl-[acp]:protein N6-lipoyltransferase (MNXR60508_i), EC 2.3.1.181
   holo-[acyl-carrier protein] + a [lipoyl-carrier protein] N6-lipoyl-L-lysine <-> Lipoyl-[acp] + apoprotein  (intracellular)
   Genes: Kfla_0441 or Kfla_2685

4. octanoyl-[acp]:sulfur sulfurtransferase (MNXR60507_i), EC 2.8.1.8
   2 5'-deoxyadenosine + 2 L-methionine zwitterion + Lipoyl-[acp] <-> 2 S-adenosyl-L-methionine + 2 a sulfur acceptor + octanoyl-[acyl-carrier protein]  (intracellular)
   Genes: Kfla_2676

5. protein N6-(octanoyl)lysine:sulfur sulfurtransferase (MNXR60506_i), EC 2.8.1.8
   2 5'-deoxyadenosine + 2 L-methionine zwitterion + a [lipoyl-carrier protein] N6-lipoyl-L-lysine <-> 2 S-adenosyl-L-methionine + Protein N6-(octanoyl)lysine + 2 a sulfur acceptor  (intracellular)
   Genes: Kfla_2676

6. octanoyl-[acp]:protein N6-octanoyltransferase (MNXR48828_i), EC 2.3.1.181
   apoprotein + octanoyl-[acyl-carrier protein] <-> Protein N6-(octanoyl)lysine + holo-[acyl-carrier protein]  (intracellular)
   Genes: Kfla_0441 or Kfla_2685